Generic genome-scale metabolic model of Homo sapiens (QuantitativeBiology/ai-hackathon-humangem): Arachidonic acid metabolism
Organism: Homo sapiens
138 reactions and 105 genes.

reaction | equation | compartment | EC | gene rule | PMID
MAR00931: unspecific monooxygenase (arachidonate) | arachidonate + H+ + NADPH + O2 -> 7-HETE + H2O + NADP+ | cytosol | 1.14.14.1 | CYP3A43 or CYP2D6 or CYP3A5 or CYP2C18 or CYP2E1 or CYP2J2 or CYP1B1 or CYP2C9 or CYP2C8 or CYP1A1 or CYP1A2 or CYP4B1 or CYP2U1 or CYP3A4 or CYP3A7 or CYP2C19 or CYP2S1 or CYP4F11 or CYP4Z1 or CYP4F12 or CYP4F8 or CYP2B6 or CYP2F1 or CYP2A13 or CYP2A7 or CYP2A6 | -
MAR00932: unspecific monooxygenase (arachidonate) | arachidonate + H+ + NADPH + O2 -> 8-HETE + H2O + NADP+ | cytosol | 1.14.14.1 | CYP3A43 or CYP2D6 or CYP3A5 or CYP2C18 or CYP2E1 or CYP2J2 or CYP1B1 or CYP2C9 or CYP2C8 or CYP1A1 or CYP1A2 or CYP4B1 or CYP2U1 or CYP3A4 or CYP3A7 or CYP2C19 or CYP2S1 or CYP4F11 or CYP4Z1 or CYP4F12 or CYP4F8 or CYP2F1 or CYP2A13 or CYP2A7 or CYP2A6 | -
MAR00933: unspecific monooxygenase (arachidonate) | arachidonate + H+ + NADPH + O2 -> 9-HETE + H2O + NADP+ | cytosol | 1.14.14.1 | CYP3A43 or CYP2D6 or CYP3A5 or CYP2C18 or CYP2E1 or CYP2J2 or CYP1B1 or CYP2C9 or CYP2C8 or CYP1A1 or CYP1A2 or CYP4B1 or CYP2U1 or CYP3A4 or CYP3A7 or CYP2C19 or CYP2S1 or CYP4F11 or CYP4Z1 or CYP4F12 or CYP4F8 or CYP2B6 or CYP2F1 or CYP2A13 or CYP2A7 or CYP2A6 | -
MAR00934: arachidonic acid:oxygen 1-oxidoreductase | arachidonate + H+ + NADPH + O2 -> 20-HETE + H2O + NADP+ | cytosol | 1.14.14.1, 1.14.15.3 | CYP3A43 or CYP2D6 or CYP3A5 or CYP2C18 or CYP2E1 or CYP2J2 or CYP1B1 or CYP2C9 or CYP2C8 or CYP1A1 or CYP1A2 or CYP4B1 or CYP2U1 or CYP3A4 or CYP3A7 or CYP2C19 or CYP2S1 or CYP4F11 or CYP4Z1 or CYP4F12 or CYP4F8 or CYP2B6 or CYP2F1 or CYP2A13 or CYP2A7 or CYP2A6 or CYP4A11 | -
MAR00935: unspecific monooxygenase (arachidonate) | arachidonate + H+ + NADPH + O2 -> 11-HETE + H2O + NADP+ | cytosol | 1.14.14.1 | CYP3A43 or CYP2D6 or CYP3A5 or CYP2C18 or CYP2E1 or CYP2J2 or CYP1B1 or CYP2C9 or CYP2C8 or CYP1A1 or CYP1A2 or CYP4B1 or CYP2U1 or CYP3A4 or CYP3A7 or CYP2C19 or CYP2S1 or CYP4F11 or CYP4Z1 or CYP4F12 or CYP4F8 or CYP2B6 or CYP2F1 or CYP2A13 or CYP2A7 or CYP2A6 | -
MAR00936: unspecific monooxygenase (arachidonate) | arachidonate + H+ + NADPH + O2 -> 13-HETE + H2O + NADP+ | cytosol | 1.14.14.1 | CYP3A43 or CYP2D6 or CYP3A5 or CYP2C18 or CYP2E1 or CYP2J2 or CYP1B1 or CYP2C9 or CYP2C8 or CYP1A1 or CYP1A2 or CYP4B1 or CYP2U1 or CYP3A4 or CYP3A7 or CYP2C19 or CYP2S1 or CYP4F11 or CYP4Z1 or CYP4F12 or CYP4F8 or CYP2B6 or CYP2F1 or CYP2A13 or CYP2A7 or CYP2A6 | -
MAR00937: unspecific monooxygenase (arachidonate) | arachidonate + H+ + NADPH + O2 -> 16(R)-HETE + H2O + NADP+ | cytosol | 1.14.14.1 | CYP3A43 or CYP2D6 or CYP3A5 or CYP2C18 or CYP2E1 or CYP2J2 or CYP1B1 or CYP2C9 or CYP2C8 or CYP1A1 or CYP1A2 or CYP4B1 or CYP2U1 or CYP3A4 or CYP3A7 or CYP2C19 or CYP2S1 or CYP4F11 or CYP4Z1 or CYP4F12 or CYP4F8 or CYP2B6 or CYP2F1 or CYP2A13 or CYP2A7 or CYP2A6 | -
MAR00938: unspecific monooxygenase (arachidonate) | arachidonate + H+ + NADPH + O2 -> 17-HETE + H2O + NADP+ | cytosol | 1.14.14.1 | CYP3A43 or CYP2D6 or CYP3A5 or CYP2C18 or CYP2E1 or CYP2J2 or CYP1B1 or CYP2C9 or CYP2C8 or CYP1A1 or CYP1A2 or CYP4B1 or CYP2U1 or CYP3A4 or CYP3A7 or CYP2C19 or CYP2S1 or CYP4F11 or CYP4Z1 or CYP4F12 or CYP4F8 or CYP2B6 or CYP2F1 or CYP2A13 or CYP2A7 or CYP2A6 | -
MAR00939: unspecific monooxygenase (arachidonate) | arachidonate + H+ + NADPH + O2 -> 18-HETE + H2O + NADP+ | cytosol | 1.14.14.1 | CYP3A43 or CYP2D6 or CYP3A5 or CYP2C18 or CYP2E1 or CYP2J2 or CYP1B1 or CYP2C9 or CYP2C8 or CYP1A1 or CYP1A2 or CYP4B1 or CYP2U1 or CYP3A4 or CYP3A7 or CYP2C19 or CYP2S1 or CYP4F11 or CYP4Z1 or CYP4F12 or CYP4F8 or CYP2B6 or CYP2F1 or CYP2A13 or CYP2A7 or CYP2A6 | -
MAR00940: unspecific monooxygenase (arachidonate) | arachidonate + H+ + NADPH + O2 -> 19(S)-HETE + H2O + NADP+ | cytosol | 1.14.14.1 | CYP3A43 or CYP2D6 or CYP3A5 or CYP2C18 or CYP2E1 or CYP2J2 or CYP1B1 or CYP2C9 or CYP2C8 or CYP1A1 or CYP1A2 or CYP4B1 or CYP2U1 or CYP3A4 or CYP3A7 or CYP2C19 or CYP2S1 or CYP4F11 or CYP4Z1 or CYP4F12 or CYP4F8 or CYP2B6 or CYP2F1 or CYP2A13 or CYP2A7 or CYP2A6 | -
MAR00942: unspecific monooxygenase (arachidonate) | arachidonate + H+ + NADPH + O2 -> 5,6-EET + H2O + NADP+ | cytosol | 1.14.14.1 | CYP3A43 or CYP2D6 or CYP3A5 or CYP2C18 or CYP2E1 or CYP2J2 or CYP1B1 or CYP2C9 or CYP2C8 or CYP1A1 or CYP1A2 or CYP4B1 or CYP2U1 or CYP3A4 or CYP3A7 or CYP2C19 or CYP2S1 or CYP4F11 or CYP4Z1 or CYP4F12 or CYP4F8 or CYP2B6 or CYP2F1 or CYP2A13 or CYP2A7 or CYP2A6 | -
MAR00945: 5,6-EET hydrolase | 5,6-EET + H2O -> 5,6-DHET | cytosol | 3.3.2.9, 3.3.2.10 | EPHX2 or EPHX1 | -
MAR00943: unspecific monooxygenase (arachidonate) | arachidonate + FADH2 + O2 -> 5,6-EET + FAD + H2O | cytosol | 1.14.14.1 | CYP3A43 or CYP2D6 or CYP3A5 or CYP2C18 or CYP2E1 or CYP2J2 or CYP1B1 or CYP2C9 or CYP2C8 or CYP1A1 or CYP1A2 or CYP4B1 or CYP2U1 or CYP3A4 or CYP3A7 or CYP2C19 or CYP2S1 or CYP4F11 or CYP4Z1 or CYP4F12 or CYP4F8 or CYP2B6 or CYP2F1 or CYP2A13 or CYP2A7 or CYP2A6 | 8651708
MAR00944: unspecific monooxygenase (arachidonate) | arachidonate + FADH2 + O2 -> 5,6-EET + FAD + H2O | endoplasmic reticulum | 1.14.14.1 | CYP3A43 or CYP2D6 or CYP3A5 or CYP2C18 or CYP2E1 or CYP2J2 or CYP1B1 or CYP2C9 or CYP2C8 or CYP1A1 or CYP1A2 or CYP4B1 or CYP2U1 or CYP3A4 or CYP3A7 or CYP2C19 or CYP2S1 or CYP4F11 or CYP4Z1 or CYP4F12 or CYP4F8 or CYP2B6 or CYP2F1 or CYP2A13 or CYP2A7 or CYP2A6 | 8651708
MAR00946: unspecific monooxygenase (arachidonate) | arachidonate + H+ + NADPH + O2 -> 8,9-EET + H2O + NADP+ | cytosol | 1.14.14.1 | CYP3A43 or CYP2D6 or CYP3A5 or CYP2C18 or CYP2E1 or CYP2J2 or CYP1B1 or CYP2C9 or CYP2C8 or CYP1A1 or CYP1A2 or CYP4B1 or CYP2U1 or CYP3A4 or CYP3A7 or CYP2C19 or CYP2S1 or CYP4F11 or CYP4Z1 or CYP4F12 or CYP4F8 or CYP2B6 or CYP2F1 or CYP2A13 or CYP2A7 or CYP2A6 | -
MAR00949: 8,9-EET hydrolase | 8,9-EET + H2O -> 8,9-DHET | cytosol | 3.3.2.9, 3.3.2.10 | EPHX2 or EPHX1 | -
MAR00947: unspecific monooxygenase (arachidonate) | arachidonate + FADH2 + O2 -> 8,9-EET + FAD + H2O | cytosol | 1.14.14.1 | CYP3A43 or CYP2D6 or CYP3A5 or CYP2C18 or CYP2E1 or CYP2J2 or CYP1B1 or CYP2C9 or CYP2C8 or CYP1A1 or CYP1A2 or CYP4B1 or CYP2U1 or CYP3A4 or CYP3A7 or CYP2C19 or CYP2S1 or CYP4F11 or CYP4Z1 or CYP4F12 or CYP4F8 or CYP2B6 or CYP2F1 or CYP2A13 or CYP2A7 or CYP2A6 | 8651708
MAR00948: unspecific monooxygenase (arachidonate) | arachidonate + FADH2 + O2 -> 8,9-EET + FAD + H2O | endoplasmic reticulum | 1.14.14.1 | CYP3A43 or CYP2D6 or CYP3A5 or CYP2C18 or CYP2E1 or CYP2J2 or CYP1B1 or CYP2C9 or CYP2C8 or CYP1A1 or CYP1A2 or CYP4B1 or CYP2U1 or CYP3A4 or CYP3A7 or CYP2C19 or CYP2S1 or CYP4F11 or CYP4Z1 or CYP4F12 or CYP4F8 or CYP2B6 or CYP2F1 or CYP2A13 or CYP2A7 or CYP2A6 | 8651708
MAR00950: unspecific monooxygenase (arachidonate) | arachidonate + H+ + NADPH + O2 -> 11,12-EET + H2O + NADP+ | cytosol | 1.14.14.1 | CYP3A43 or CYP2D6 or CYP3A5 or CYP2C18 or CYP2E1 or CYP2J2 or CYP1B1 or CYP2C9 or CYP2C8 or CYP1A1 or CYP1A2 or CYP4B1 or CYP2U1 or CYP3A4 or CYP3A7 or CYP2C19 or CYP2S1 or CYP4F11 or CYP4Z1 or CYP4F12 or CYP4F8 or CYP2B6 or CYP2F1 or CYP2A13 or CYP2A7 or CYP2A6 | -
MAR00953: 11,12-EET hydrolase | 11,12-EET + H2O -> 11,12-DHET | cytosol | 3.3.2.9, 3.3.2.10 | EPHX2 or EPHX1 | -
MAR01065: 3-hydroxyacyl-CoA dehydrogenase (11,12-EET) | 11,12-EET + ATP + CoA + 2 H2O + NAD+ + O2 -> 9,10-epoxy-(6Z,12Z)-octadecadienoic acid + acetyl-CoA + AMP + H2O2 + NADH + PPi | cytosol | 1.1.1.35, 1.3.3.6, 2.3.1.176, 2.3.1.16, 3.1.2.2, 4.2.1.17, 5.1.99.4, 6.2.1.- | ACAA1 or HSD17B10 or HADHA or ACOX3 or ACOT7 or ACOT8 or ACOT2 or ECHS1 or SLC27A1 or HSD17B4 or BAAT or HADHB or HADH or SLC27A2 or SLC27A3 or AASDH or ACOX1 or ACSF2 or SLC27A4 or ACAA2 or ACSF3 or ACOT4 or ACOT1 or AMACR | -
MAR01066: 3-hydroxyacyl-CoA dehydrogenase (9,10-epoxy-(6Z,12Z)-octadecadienoic acid) | 9,10-epoxy-(6Z,12Z)-octadecadienoic acid + ATP + CoA + 2 H2O + NAD+ + O2 -> 7,8-epoxy-(4Z,10Z)-hexadecadienoic acid + acetyl-CoA + AMP + 2 H+ + H2O2 + NADH + PPi | cytosol | 1.1.1.35, 1.3.3.6, 2.3.1.176, 2.3.1.16, 3.1.2.2, 4.2.1.17, 5.1.99.4, 6.2.1.- | ACAA1 or HSD17B10 or HADHA or ACOX3 or ACOT7 or ACOT8 or ACOT2 or ECHS1 or SLC27A1 or HSD17B4 or BAAT or HADHB or HADH or SLC27A2 or SLC27A3 or AASDH or ACOX1 or ACSF2 or SLC27A4 or ACAA2 or ACSF3 or ACOT4 or ACOT1 or AMACR | -
MAR01067: 3-hydroxyacyl-CoA dehydrogenase (7,8-epoxy-(4Z,10Z)-hexadecadienoic acid) | 7,8-epoxy-(4Z,10Z)-hexadecadienoic acid + ATP + CoA + 2 H2O + NAD+ + O2 -> 5,6-epoxy-(8Z)-tetradecenoic acid + acetyl-CoA + AMP + H2O2 + NADH + PPi | cytosol | 1.1.1.35, 1.3.3.6, 2.3.1.176, 2.3.1.16, 3.1.2.2, 4.2.1.17, 5.1.99.4, 6.2.1.- | ACAA1 or HSD17B10 or HADHA or ACOX3 or ACOT7 or ACOT8 or ACOT2 or ECHS1 or SLC27A1 or HSD17B4 or BAAT or HADHB or HADH or SLC27A2 or SLC27A3 or AASDH or ACOX1 or ACSF2 or SLC27A4 or ACAA2 or ACSF3 or ACOT4 or ACOT1 | -
MAR00951: unspecific monooxygenase (arachidonate) | arachidonate + FADH2 + O2 -> 11,12-EET + FAD + H2O | cytosol | 1.14.14.1 | CYP3A43 or CYP2D6 or CYP3A5 or CYP2C18 or CYP2E1 or CYP2J2 or CYP1B1 or CYP2C9 or CYP2C8 or CYP1A1 or CYP1A2 or CYP4B1 or CYP2U1 or CYP3A4 or CYP3A7 or CYP2C19 or CYP2S1 or CYP4F11 or CYP4Z1 or CYP4F12 or CYP4F8 or CYP2B6 or CYP2F1 or CYP2A13 or CYP2A7 or CYP2A6 | 8651708
MAR00954: unspecific monooxygenase (arachidonate) | arachidonate + H+ + NADPH + O2 -> 14,15-EET + H2O + NADP+ | cytosol | 1.14.14.1 | CYP3A43 or CYP2D6 or CYP3A5 or CYP2C18 or CYP2E1 or CYP2J2 or CYP1B1 or CYP2C9 or CYP2C8 or CYP1A1 or CYP1A2 or CYP4B1 or CYP2U1 or CYP3A4 or CYP3A7 or CYP2C19 or CYP2S1 or CYP4F11 or CYP4Z1 or CYP4F12 or CYP4X1 or CYP4F8 or CYP2B6 or CYP2F1 or CYP2A13 or CYP2A7 or CYP2A6 | -
MAR00957: 14,15-EET hydrolase | 14,15-EET + H2O -> 14,15-DHET | cytosol | 3.3.2.9, 3.3.2.10 | EPHX2 or EPHX1 | -
MAR01068: 3-hydroxyacyl-CoA dehydrogenase (14,15-EET) | 14,15-EET + ATP + CoA + 2 H2O + NAD+ + O2 -> 12,13-epoxy-(6Z,9Z)-octadecadienoic acid + acetyl-CoA + AMP + H2O2 + NADH + PPi | cytosol | 1.1.1.35, 1.3.3.6, 2.3.1.176, 2.3.1.16, 3.1.2.2, 4.2.1.17, 5.1.99.4, 6.2.1.- | ACAA1 or HSD17B10 or HADHA or ACOX3 or ACOT7 or ACOT8 or ACOT2 or ECHS1 or SLC27A1 or HSD17B4 or BAAT or HADHB or HADH or SLC27A2 or SLC27A3 or AASDH or ACOX1 or ACSF2 or SLC27A4 or ACAA2 or ACSF3 or ACOT4 or ACOT1 or AMACR | -
MAR01069: 3-hydroxyacyl-CoA dehydrogenase (12,13-epoxy-(6Z,9Z)-octadecadienoic acid) | 12,13-epoxy-(6Z,9Z)-octadecadienoic acid + ATP + CoA + 2 H2O + NAD+ + O2 -> 10,11-epoxy-(4Z,7Z)-hexadecadienoic acid + acetyl-CoA + AMP + 2 H+ + H2O2 + NADH + PPi | cytosol | 1.1.1.35, 1.3.3.6, 2.3.1.176, 2.3.1.16, 3.1.2.2, 4.2.1.17, 5.1.99.4, 6.2.1.- | ACAA1 or HSD17B10 or HADHA or ACOX3 or ACOT7 or ACOT8 or ACOT2 or ECHS1 or SLC27A1 or HSD17B4 or BAAT or HADHB or HADH or SLC27A2 or SLC27A3 or AASDH or ACOX1 or ACSF2 or SLC27A4 or ACAA2 or ACSF3 or ACOT4 or ACOT1 or AMACR | -
MAR01070: 3-hydroxyacyl-CoA dehydrogenase (10,11-epoxy-(4Z,7Z)-hexadecadienoic acid) | 10,11-epoxy-(4Z,7Z)-hexadecadienoic acid + ATP + CoA + 2 H2O + NAD+ + NADPH + O2 -> 8,9-epoxy-(5Z)-tetradecenoic acid + acetyl-CoA + AMP + H+ + H2O2 + NADH + NADP+ + PPi | cytosol | 1.1.1.35, 1.3.3.6, 2.3.1.176, 2.3.1.16, 3.1.2.2, 4.2.1.17, 5.1.99.4, 6.2.1.- | ACAA1 or HSD17B10 or HADHA or ACOX3 or ACOT7 or ACOT8 or ACOT2 or ECHS1 or SLC27A1 or HSD17B4 or BAAT or HADHB or HADH or SLC27A2 or SLC27A3 or AASDH or ACOX1 or ACSF2 or SLC27A4 or ACAA2 or ACSF3 or ACOT4 or ACOT1 or AMACR | -
MAR00955: unspecific monooxygenase (arachidonate) | arachidonate + FADH2 + O2 -> 14,15-EET + FAD + H2O | cytosol | 1.14.14.1 | CYP3A43 or CYP2D6 or CYP3A5 or CYP2C18 or CYP2E1 or CYP2J2 or CYP1B1 or CYP2C9 or CYP2C8 or CYP1A1 or CYP1A2 or CYP4B1 or CYP2U1 or CYP3A4 or CYP3A7 or CYP2C19 or CYP2S1 or CYP4F11 or CYP4Z1 or CYP4F12 or CYP4X1 or CYP4F8 or CYP2B6 or CYP2F1 or CYP2A13 or CYP2A7 or CYP2A6 | 8651708
MAR00956: unspecific monooxygenase (arachidonate) | arachidonate + FADH2 + O2 -> 14,15-EET + FAD + H2O | endoplasmic reticulum | 1.14.14.1 | CYP3A43 or CYP2D6 or CYP3A5 or CYP2C18 or CYP2E1 or CYP2J2 or CYP1B1 or CYP2C9 or CYP2C8 or CYP1A1 or CYP1A2 or CYP4B1 or CYP2U1 or CYP3A4 or CYP3A7 or CYP2C19 or CYP2S1 or CYP4F11 or CYP4Z1 or CYP4F12 or CYP4X1 or CYP4F8 or CYP2B6 or CYP2F1 or CYP2A13 or CYP2A7 or CYP2A6 | 8651708
MAR00958: Arachidonate:oxygen 5-oxidoreductase | arachidonate + O2 -> 5(S)-HPETE | cytosol | 1.13.11.34 | ALOX5 | 3118366, 3164719, 3006030
MAR00959: arachidonate:oxygen 5-oxidoreductase | 5(S)-HPETE -> H2O + leukotriene A4 | cytosol | 1.13.11.34 | ALOX5 | 3164719, 3118366, 3006030
MAR00960: Glutathione: 5-HPETE oxidoreductase | 5(S)-HPETE + 2 GSH -> 5(S)-HETE + GSSG + H2O | cytosol | 1.11.1.9 | GPX7 or PRDX6 or GPX8 or GPX4 or GPX2 or GPX6 or GPX3 or GPX5 or GPX1 | -
MAR00961: arachidonate 12-lipoxygenase, 12S type (5(S)-HETE) | 5(S)-HETE + 2 H+ + O2 -> H2O + leukotriene B4 | cytosol | 1.13.11.31 | ALOX12 | 1326548, 7929234
MAR03886: Carbonyl Reductase (NADPH) | leukotriene B4 + NADP+ <-> 5-oxo-12-HETE + H+ + NADPH | cytosol | 1.1.1.184 | CBR1 or CBR3 | 1326548, 7929234
MAR00979: 5-oxo-12-HETE to 5-oxo-6-trans-LTB4 conversion | 5-oxo-12-HETE <-> 5-oxo-6-trans-LTB4 | cytosol | - | - | 1326548, 7929234
MAR00980: carbonyl reductase (NADPH) (5,12-DiHETE) | 5,12-DiHETE + NADP+ <-> 5-oxo-12-HETE + H+ + NADPH | cytosol | 1.1.1.184 | DHRS4 or CBR1 or CBR3 | 7929234, 1326548
MAR03909: Leukotriene-B4 20-Monooxygenase | H+ + leukotriene B4 + NADPH + O2 -> 5,12,20-TriHETE + H2O + NADP+ | cytosol | 1.14.14.94 | - | 10224163, 2377602, 9837935
MAR00969: leukotriene-B4 20-monooxygenase (5(S)-HETE) | 5(S)-HETE + H+ + NADPH + O2 -> 20-hydroxy-5S-HETE + H2O + NADP+ | cytosol | 1.14.14.94 | CYP4F11 or CYP4F22 or CYP4F2 or CYP4F8 or CYP4F3 | 7929234, 1326548
MAR00971: arachidonate 5-lipoxygenase (5(S)-HETE) | 5(S)-HETE + 2 H+ + O2 -> 5,15-DiHETE + H2O | cytosol | 1.13.11.34 | ALOX5 | 1326548, 7929234
MAR00973: carbonyl reductase (NADPH) (5(S)-HETE) | 5(S)-HETE + NADP+ <-> 5-oxo-ETE + H+ + NADPH | cytosol | 1.1.1.184 | DHRS4 or CBR1 or CBR3 | 1326548, 7929234
MAR00976: arachidonate 12-lipoxygenase, 12S type (5-oxo-ETE) | 5-oxo-ETE + 2 H+ + O2 -> 5-oxo-12-HETE + H2O | cytosol | 1.13.11.31 | ALOX12 | 7929234, 1326548
MAR03932: Arachidonate 12-Lipoxygenase | 2 5-oxo-ETE + O2 -> 2 5-oxo-12-HETE | cytosol | 1.13.11.31 | ALOX12 | 1326548, 7929234
MAR00988: Glutathione: 15-HPETE oxidoreductase | 15(S)-HETE + GSSG + H2O <-> 15(S)-HPETE + 2 GSH | cytosol | 1.11.1.9 | GPX7 or PRDX6 or GPX8 or GPX4 or GPX2 or GPX6 or GPX3 or GPX5 or GPX1 | -
MAR00991: unspecific monooxygenase (15(S)-HPETE) | 15(S)-HPETE <-> 15H-11,12-EETA | cytosol | 1.14.14.1 | CYP3A43 or CYP2D6 or CYP3A5 or CYP2C18 or CYP2E1 or CYP2J2 or CYP1B1 or CYP2C9 or CYP2C8 or CYP1A1 or CYP1A2 or CYP4B1 or CYP2U1 or CYP3A4 or CYP3A7 or CYP2C19 or CYP2S1 or CYP4F11 or CYP4Z1 or CYP4F12 or CYP4F8 or CYP2B6 or CYP2F1 or CYP2A13 or CYP2A7 or CYP2A6 | -
MAR00992: unspecific monooxygenase (11,12,15-THETA) | 11,12,15-THETA <-> 15H-11,12-EETA + H2O | cytosol | 1.14.14.1 | CYP3A43 or CYP2D6 or CYP3A5 or CYP2C18 or CYP2E1 or CYP2J2 or CYP1B1 or CYP2C9 or CYP2C8 or CYP1A1 or CYP1A2 or CYP4B1 or CYP2U1 or CYP3A4 or CYP3A7 or CYP2C19 or CYP2S1 or CYP4F11 or CYP4Z1 or CYP4F12 or CYP4F8 or CYP2B6 or CYP2F1 or CYP2A13 or CYP2A7 or CYP2A6 | -
MAR00993: unspecific monooxygenase (11h-14,15-EETA) | 11h-14,15-EETA <-> 15(S)-HPETE | cytosol | 1.14.14.1 | CYP3A43 or CYP2D6 or CYP3A5 or CYP2C18 or CYP2E1 or CYP2J2 or CYP1B1 or CYP2C9 or CYP2C8 or CYP1A1 or CYP1A2 or CYP4B1 or CYP2U1 or CYP3A4 or CYP3A7 or CYP2C19 or CYP2S1 or CYP4F11 or CYP4Z1 or CYP4F12 or CYP4F8 or CYP2B6 or CYP2F1 or CYP2A13 or CYP2A7 or CYP2A6 | -
MAR01010: arachidonate 12-lipoxygenase, 12S type (14,15-DiHETE) | 14,15-DiHETE <-> 15(S)-HPETE | cytosol | 1.13.11.31 | ALOX12 | 10224163
MAR01015: arachidonate 5-lipoxygenase (15(S)-HPETE) | 15(S)-HPETE + O2 -> 5,6-epoxytetraene + H2O2 | cytosol | 1.13.11.34 | ALOX5 | 9870464, 11323741
MAR01020: microsomal epoxide hydrolase (5,6-epoxytetraene) | 5,6-epoxytetraene + H2O <-> lipoxin B4 | cytosol | 3.3.2.9, 3.3.2.10 | EPHX2 or EPHX1 | 11323741, 9870464
MAR01025: microsomal epoxide hydrolase (5,6-epoxytetraene) | 5,6-epoxytetraene + H2O <-> lipoxin A4 | cytosol | 3.3.2.9, 3.3.2.10 | EPHX2 or EPHX1 | 9870464, 11323741
MAR01037: arachidonate 12-lipoxygenase, 12S type (12(S)-HPETE) | 12(S)-HPETE + 2 GSH -> 12(S)-HETE + GSSG + H2O | cytosol | 1.13.11.31 | ALOX12 | -
MAR01040: 12(S)-HETE oxidation | 12(S)-HETE + NADP+ -> 12-oxoETE + H+ + NADPH | cytosol | - | - | -
MAR01071: leukotriene-B4 20-monooxygenase (12(S)-HETE) | 12(S)-HETE + H+ + NADPH + O2 -> 12,20-diHETE + H2O + NADP+ | cytosol | 1.14.14.94 | CYP4F11 or CYP4F22 or CYP4F2 or CYP4F8 or CYP4F3 | 3040745
MAR01073: arachidonate 12-lipoxygenase, 12S type (12(S)-HETE) | 12(S)-HETE + 2 H+ + O2 -> 11,12-dihydroxy-(5E,7E,9E,14Z)-eicosatetraenoate + H2O | cytosol | 1.13.11.31 | ALOX12 | -
MAR01074: 12(S)-HETE reduction | 12(S)-HETE + H+ + NADH <-> 12-hetre + NAD+ | cytosol | 1.3.1.- | PTGR1 or HSD17B12 or TECRL | -
MAR01075: arachidonate 5-lipoxygenase (12(S)-HETE) | 12(S)-HETE + 2 H+ + O2 -> H2O + leukotriene B4 | cytosol | 1.13.11.34 | ALOX5 | 9837935, 2377602, 10224163
MAR01050: glutathione transferase (GSH) | GSH + hepoxilin A3 <-> hepoxilin A3-c | cytosol | 2.5.1.18 | MGST1 or GSTO2 or GSTP1 or MGST2 or GSTZ1 or GSTT2B or GSTM1 or GSTM5 or GSTM3 or MGST3 or PTGES or GSTO1 or HPGDS or GSTM4 or GSTA4 or GSTA3 or GSTA5 or GSTK1 or GSTM2 or GSTA1 or GSTA2 | 9755286
MAR01063: arachidonate 12-lipoxygenase, 12S type (8(S)-HPETE) | 8(S)-HPETE + 2 GSH -> 8(S)-HETE + GSSG + H2O | cytosol | 1.13.11.31 | ALOX12 | -
MAR00963: Glutathione: 5-HPETE oxidoreductase | 5(S)-HPETE + 2 GSH -> 5(S)-HETE + GSSG + H2O | mitochondria | 1.11.1.9 | GPX7 or PRDX6 or GPX8 or GPX4 or GPX2 or GPX6 or GPX3 or GPX5 or GPX1 | -
MAR00964: arachidonate 12-lipoxygenase, 12S type (5(S)-HETE) | 5(S)-HETE + 2 H+ + O2 -> H2O + leukotriene B4 | mitochondria | 1.13.11.31 | ALOX12 | 1326548, 7929234
MAR03887: Carbonyl Reductase (NADPH) | leukotriene B4 + NADP+ <-> 5-oxo-12-HETE + H+ + NADPH | mitochondria | 1.1.1.184 | DHRS4 | 1326548, 7929234
MAR03894: Carbonyl Reductase (NADPH) | 5(S)-HETE + NADP+ <-> 5-oxo-ETE + H+ + NADPH | mitochondria | 1.1.1.184 | DHRS4 | 1326548, 7929234
MAR03934: Arachidonate 12-Lipoxygenase | 2 5-oxo-ETE + O2 -> 2 5-oxo-12-HETE | mitochondria | 1.13.11.31 | - | 1326548, 7929234
MAR00967: arachidonate 12-lipoxygenase, 12S type (5(S)-HETE) | 5(S)-HETE + 2 H+ + O2 -> H2O + leukotriene B4 | endoplasmic reticulum | 1.13.11.31 | ALOX12 | 1326548, 7929234
MAR03913: Leukotriene-B4 20-Monooxygenase | H+ + leukotriene B4 + NADPH + O2 -> 5,12,20-TriHETE + H2O + NADP+ | endoplasmic reticulum | 1.14.14.94 | CYP4F22 or CYP4F2 or CYP4F3 | 10224163, 2377602, 9837935
MAR00981: leukotriene-B4 20-monooxygenase (5,12-DiHETE) | 5,12-DiHETE + H+ + NADPH + O2 -> 5,12,20-TriHETE + H2O + NADP+ | cytosol | 1.14.14.94 | CYP4F11 or CYP4F22 or CYP4F2 or CYP4F8 or CYP4F3 | 9837935, 2377602, 10224163
MAR00983: arachidonate:oxygen 15-oxidoreductase | arachidonate + O2 -> 15(S)-HPETE | cytosol | 1.13.11.33 | ALOX15 or ALOX15B | -
MAR00985: arachidonate:oxygen 15-oxidoreductase | arachidonate + O2 -> 15(S)-HPETE | nucleus | 1.13.11.33 | ALOX15 or ALOX15B | -
MAR01011: arachidonate 12-lipoxygenase, 12S type (14,15-DiHETE) | 14,15-DiHETE <-> 15(S)-HPETE | nucleus | 1.13.11.31 | ALOX12 | 10224163
MAR01016: arachidonate 5-lipoxygenase (15(S)-HPETE) | 15(S)-HPETE + O2 -> 5,6-epoxytetraene + H2O2 | nucleus | 1.13.11.34 | ALOX5 | 9870464, 11323741
MAR01021: microsomal epoxide hydrolase (5,6-epoxytetraene) | 5,6-epoxytetraene + H2O <-> lipoxin B4 | nucleus | 3.3.2.9, 3.3.2.10 | EPHX2 or EPHX1 | 11323741, 9870464
MAR01026: microsomal epoxide hydrolase (5,6-epoxytetraene) | 5,6-epoxytetraene + H2O <-> lipoxin A4 | nucleus | 3.3.2.9, 3.3.2.10 | EPHX2 or EPHX1 | 9870464, 11323741
MAR00986: arachidonate:oxygen 15-oxidoreductase | arachidonate + O2 -> 15(S)-HPETE | endoplasmic reticulum | 1.13.11.33 | ALOX15 or ALOX15B | -
MAR01017: arachidonate 5-lipoxygenase (15(S)-HPETE) | 15(S)-HPETE + O2 -> 5,6-epoxytetraene + H2O2 | endoplasmic reticulum | 1.13.11.34 | ALOX5 | 9870464, 11323741
MAR01022: microsomal epoxide hydrolase (5,6-epoxytetraene) | 5,6-epoxytetraene + H2O <-> lipoxin B4 | endoplasmic reticulum | 3.3.2.9, 3.3.2.10 | EPHX2 or EPHX1 | 11323741, 9870464
MAR01027: microsomal epoxide hydrolase (5,6-epoxytetraene) | 5,6-epoxytetraene + H2O <-> lipoxin A4 | endoplasmic reticulum | 3.3.2.9, 3.3.2.10 | EPHX2 or EPHX1 | 9870464, 11323741
MAR00989: (15S)-15-Hydroxy-5,8,11-cis-13-trans-icosatetraenoate:NADP+ 15-oxidoreductase | 15(S)-HETE + NADP+ -> 15-oxoETE + H+ + NADPH | cytosol | 1.1.1.232 | - | -
MAR00990: (15S)-15-Hydroxy-5,8,11-cis-13-trans-icosatetraenoate:NAD+ 15-oxidoreductase | 15(S)-HETE + NAD+ -> 15-oxoETE + H+ + NADH | cytosol | 1.1.1.232 | - | -
MAR00994: unspecific monooxygenase (11,14,15-THETA) | 11,14,15-THETA <-> 11h-14,15-EETA + H2O | cytosol | 1.14.14.1 | CYP3A43 or CYP2D6 or CYP3A5 or CYP2C18 or CYP2E1 or CYP2J2 or CYP1B1 or CYP2C9 or CYP2C8 or CYP1A1 or CYP1A2 or CYP4B1 or CYP2U1 or CYP3A4 or CYP3A7 or CYP2C19 or CYP2S1 or CYP4F11 or CYP4Z1 or CYP4F12 or CYP4F8 or CYP2B6 or CYP2F1 or CYP2A13 or CYP2A7 or CYP2A6 | -
MAR00995: prostaglandin-endoperoxide synthase (arachidonate) | arachidonate + H+ + NADPH + O2 -> 15(R)-HETE + H2O + NADP+ | cytosol | 1.14.99.1 | PTGS2 or PTGS1 | -
MAR00998: arachidonate 5-lipoxygenase (15(R)-HETE) | 15(R)-HETE + O2 -> (5S,6S)-epoxy-(15R)-hydroxy-ETE + H2O | cytosol | 1.13.11.34 | ALOX5 | 11323741, 11323741, 9870464
MAR01002: microsomal epoxide hydrolase ((5S,6S)-epoxy-(15R)-hydroxy-ETE) | (5S,6S)-epoxy-(15R)-hydroxy-ETE + H2O <-> 15-epi-lipoxin A4 | cytosol | 3.3.2.9, 3.3.2.10 | EPHX2 or EPHX1 | 11323741, 9870464, 11323741
MAR01006: microsomal epoxide hydrolase ((5S,6S)-epoxy-(15R)-hydroxy-ETE) | (5S,6S)-epoxy-(15R)-hydroxy-ETE + H2O <-> 15-epi-lipoxin B4 | cytosol | 3.3.2.9, 3.3.2.10 | EPHX2 or EPHX1 | 11323741, 11323741, 9870464
MAR00997: prostaglandin-endoperoxide synthase (arachidonate) | arachidonate + H+ + NADPH + O2 -> 15(R)-HETE + H2O + NADP+ | endoplasmic reticulum | 1.14.99.1 | PTGS2 or PTGS1 | -
MAR01000: arachidonate 5-lipoxygenase (15(R)-HETE) | 15(R)-HETE + O2 -> (5S,6S)-epoxy-(15R)-hydroxy-ETE + H2O | endoplasmic reticulum | 1.13.11.34 | ALOX5 | 11323741, 11323741, 9870464
MAR01004: microsomal epoxide hydrolase ((5S,6S)-epoxy-(15R)-hydroxy-ETE) | (5S,6S)-epoxy-(15R)-hydroxy-ETE + H2O <-> 15-epi-lipoxin A4 | endoplasmic reticulum | 3.3.2.9, 3.3.2.10 | EPHX2 or EPHX1 | 11323741, 9870464, 11323741
MAR01008: microsomal epoxide hydrolase ((5S,6S)-epoxy-(15R)-hydroxy-ETE) | (5S,6S)-epoxy-(15R)-hydroxy-ETE + H2O <-> 15-epi-lipoxin B4 | endoplasmic reticulum | 3.3.2.9, 3.3.2.10 | EPHX2 or EPHX1 | 11323741, 11323741, 9870464
MAR01013: arachidonate 5-lipoxygenase (14,15-DiHETE) | 14,15-DiHETE + 2 H+ + O2 -> H2O + lipoxin B4 | cytosol | 1.13.11.34 | ALOX5 | 9870464, 11323741
MAR01014: arachidonate 5-lipoxygenase (14,15-DiHETE) | 14,15-DiHETE + 2 H+ + O2 -> H2O + lipoxin B4 | nucleus | 1.13.11.34 | ALOX5 | 9870464, 11323741
MAR01029: arachidonate:oxygen 12-oxidoreductase | arachidonate + O2 -> 12(S)-HPETE | cytosol | 1.13.11.31 | ALOX12 | -
MAR01041: 12-HPETE hydroxymutase | 12(S)-HPETE <-> hepoxilin B3 | cytosol | 5.4.4.- | - | -
MAR01042: Hepoxilin B3 hydrolase | H2O + hepoxilin B3 <-> trioxilin B3 | cytosol | - | - | -
MAR01043: 12-HPETE hydroxymutase | 12(S)-HPETE <-> hepoxilin A3 | cytosol | 1.11.1.9 | GPX7 or PRDX6 or GPX8 or GPX4 or GPX2 or GPX6 or GPX3 or GPX5 or GPX1 | 9837935, 3942774, 2377602, 10224163
MAR01055: microsomal epoxide hydrolase (hepoxilin A3) | H2O + hepoxilin A3 <-> trioxilin A3 | cytosol | 3.3.2.9, 3.3.2.10 | EPHX2 or EPHX1 | 3942774
MAR01059: leukotriene-B4 20-monooxygenase (hepoxilin A3) | H+ + hepoxilin A3 + NADPH + O2 -> 20-OH-hepoxilin A3 + H2O + NADP+ | cytosol | 1.14.14.94 | CYP4F11 or CYP4F22 or CYP4F2 or CYP4F8 or CYP4F3 | 9837935, 2377602, 10224163
MAR01030: arachidonate:oxygen 12-oxidoreductase | arachidonate + O2 -> 12(S)-HPETE | extracellular | 1.13.11.31 | ALOX12 | -
MAR01045: 12-HPETE hydroxymutase | 12(S)-HPETE <-> hepoxilin A3 | extracellular | 1.11.1.9 | GPX7 or PRDX6 or GPX8 or GPX4 or GPX2 or GPX6 or GPX3 or GPX5 or GPX1 | 9837935, 3942774, 2377602, 10224163
MAR01033: arachidonate:oxygen 12-oxidoreductase | arachidonate + O2 -> 12(S)-HPETE | endoplasmic reticulum | 1.13.11.31 | ALOX12 | -
MAR01039: arachidonate 12-lipoxygenase, 12S type (12(S)-HPETE) | 12(S)-HPETE + 2 GSH -> 12(S)-HETE + GSSG + H2O | endoplasmic reticulum | 1.13.11.31 | ALOX12 | -
MAR01072: leukotriene-B4 20-monooxygenase (12(S)-HETE) | 12(S)-HETE + H+ + NADPH + O2 -> 12,20-diHETE + H2O + NADP+ | endoplasmic reticulum | 1.14.14.94 | CYP4F11 or CYP4F22 or CYP4F2 or CYP4F8 or CYP4F3 | 3040745
MAR01077: arachidonate 5-lipoxygenase (12(S)-HETE) | 12(S)-HETE + 2 H+ + O2 -> H2O + leukotriene B4 | endoplasmic reticulum | 1.13.11.34 | ALOX5 | 9837935, 2377602, 10224163
MAR01049: 12-HPETE hydroxymutase | 12(S)-HPETE <-> hepoxilin A3 | endoplasmic reticulum | 1.11.1.9 | GPX7 or PRDX6 or GPX8 or GPX4 or GPX2 or GPX6 or GPX3 or GPX5 or GPX1 | 9837935, 3942774, 2377602, 10224163
MAR01053: glutathione transferase (GSH) | GSH + hepoxilin A3 <-> hepoxilin A3-c | endoplasmic reticulum | 2.5.1.18 | MGST1 or GSTO2 or GSTP1 or MGST2 or GSTZ1 or GSTT2B or GSTM1 or GSTM5 or GSTM3 or MGST3 or PTGES or GSTO1 or HPGDS or GSTM4 or GSTA4 or GSTA3 or GSTA5 or GSTK1 or GSTM2 or GSTA1 or GSTA2 | 9755286
MAR01057: microsomal epoxide hydrolase (hepoxilin A3) | H2O + hepoxilin A3 <-> trioxilin A3 | endoplasmic reticulum | 3.3.2.9, 3.3.2.10 | EPHX2 or EPHX1 | 3942774
MAR01061: leukotriene-B4 20-monooxygenase (hepoxilin A3) | H+ + hepoxilin A3 + NADPH + O2 -> 20-OH-hepoxilin A3 + H2O + NADP+ | endoplasmic reticulum | 1.14.14.94 | CYP4F11 or CYP4F22 or CYP4F2 or CYP4F8 or CYP4F3 | 9837935, 2377602, 10224163
MAR01062: Arachidonate:oxygen 8-oxidoreductase | arachidonate + O2 -> 8(S)-HPETE | cytosol | 1.13.11.31 | ALOX12 | -
MAR01064: Arachidonate: oxygen 11-oxidoreductase | arachidonate + O2 -> (11R)-HPETE | cytosol | 1.13.11.31 | ALOX12 | -
MAR01079: fatty acid amide hydrolase (arachidonate) | arachidonate + glycerol + 5 H+ -> 2 H2O + noladin-ether | cytosol | 3.5.1.99 | FAAH | -
MAR03005: Arachidonate 5-Lipoxygenase | 15(R)-HETE + O2 -> (5S,6S)-epoxy-(15R)-hydroxy-ETE + H2O | nucleus | 1.13.11.34 | ALOX5 | 11323741, 9870464
MAR03015: palmitoyl-CoA hydrolase (arachidonyl-CoA) | arachidonoyl-CoA + H2O -> arachidonate + CoA + H+ | peroxisome | 3.1.2.2, 3.1.2.22 | ACOT7 or ACOT2 or PPT1 or BAAT or ACOT4 or ACOT1 or ACOT6 or PPT2 or EGFL8 | 10092594, 6151837
MAR00987: arachidonate:oxygen 15-oxidoreductase | arachidonate + O2 -> 15(S)-HPETE | peroxisome | 1.13.11.33 | ALOX15 or ALOX15B | -
MAR01018: arachidonate 5-lipoxygenase (15(S)-HPETE) | 15(S)-HPETE + FAD -> 5,6-epoxytetraene + FADH2 | peroxisome | 1.13.11.34 | ALOX5 | 9870464, 11323741
MAR01023: microsomal epoxide hydrolase (5,6-epoxytetraene) | 5,6-epoxytetraene + H2O <-> lipoxin B4 | peroxisome | 3.3.2.9, 3.3.2.10 | EPHX2 or EPHX1 | 11323741, 9870464
MAR01028: microsomal epoxide hydrolase (5,6-epoxytetraene) | 5,6-epoxytetraene + H2O <-> lipoxin A4 | peroxisome | 3.3.2.9, 3.3.2.10 | EPHX2 or EPHX1 | 9870464, 11323741
MAR00996: prostaglandin-endoperoxide synthase (arachidonate) | arachidonate + H+ + NADPH + O2 -> 15(R)-HETE + H2O + NADP+ | peroxisome | 1.14.99.1 | PTGS2 or PTGS1 | -
MAR00999: arachidonate 5-lipoxygenase (15(R)-HETE) | 15(R)-HETE + O2 -> (5S,6S)-epoxy-(15R)-hydroxy-ETE + H2O | peroxisome | 1.13.11.34 | ALOX5 | 11323741, 11323741, 9870464
MAR01003: microsomal epoxide hydrolase ((5S,6S)-epoxy-(15R)-hydroxy-ETE) | (5S,6S)-epoxy-(15R)-hydroxy-ETE + H2O <-> 15-epi-lipoxin A4 | peroxisome | 3.3.2.9, 3.3.2.10 | EPHX2 or EPHX1 | 11323741, 9870464, 11323741
MAR01007: microsomal epoxide hydrolase ((5S,6S)-epoxy-(15R)-hydroxy-ETE) | (5S,6S)-epoxy-(15R)-hydroxy-ETE + H2O <-> 15-epi-lipoxin B4 | peroxisome | 3.3.2.9, 3.3.2.10 | EPHX2 or EPHX1 | 11323741, 11323741, 9870464
MAR01034: arachidonate:oxygen 12-oxidoreductase | arachidonate + O2 -> 12(S)-HPETE | peroxisome | 1.13.11.31 | ALOX12 | -
MAR01048: 12-HPETE hydroxymutase | 12(S)-HPETE <-> hepoxilin A3 | peroxisome | 1.11.1.9 | GPX7 or PRDX6 or GPX8 or GPX4 or GPX2 or GPX6 or GPX3 or GPX5 or GPX1 | 9837935, 3942774, 2377602, 10224163
MAR01054: glutathione transferase (GSH) | GSH + hepoxilin A3 <-> hepoxilin A3-c | peroxisome | 2.5.1.18 | MGST1 or GSTO2 or GSTP1 or MGST2 or GSTZ1 or GSTT2B or GSTM1 or GSTM5 or GSTM3 or MGST3 or PTGES or GSTO1 or HPGDS or GSTM4 or GSTA4 or GSTA3 or GSTA5 or GSTK1 or GSTM2 or GSTA1 or GSTA2 | 9755286
MAR01058: microsomal epoxide hydrolase (hepoxilin A3) | H2O + hepoxilin A3 <-> trioxilin A3 | peroxisome | 3.3.2.9, 3.3.2.10 | EPHX2 or EPHX1 | 3942774
MAR03788: Unspecific Monooxygenase | arachidonate + FADH2 + O2 -> 11,12-EET + FAD + H2O | endoplasmic reticulum | 1.14.14.1 | CYP3A43 or CYP2D6 or CYP3A5 or CYP2C18 or CYP2E1 or CYP2J2 or CYP1B1 or CYP2C9 or CYP2C8 or CYP1A1 or CYP1A2 or CYP4B1 or CYP3A4 or CYP3A7 or CYP2S1 or CYP4F11 or CYP4Z1 or CYP4F12 or CYP4F8 or CYP2B6 or CYP2F1 or CYP2A13 or CYP2A7 or CYP2A6 | 8651708
MAR03891: Leukotriene-B4 20-Monooxygenase | 5(S)-HETE + H+ + NADPH + O2 -> 20-hydroxy-5S-HETE + H2O + NADP+ | endoplasmic reticulum | 1.14.14.94 | CYP4F22 or CYP4F2 or CYP4F3 | 1326548, 7929234
MAR03893: Arachidonate 5-Lipoxygenase | 2 5(S)-HETE + O2 -> 2 5,15-DiHETE | nucleus | 1.13.11.34 | ALOX5 | 1326548, 7929234
MAR03896: Carbonyl Reductase (NADPH) | 5(S)-HETE + NADP+ <-> 5-oxo-ETE + H+ + NADPH | peroxisome | 1.1.1.184 | DHRS4 | 1326548, 7929234
MAR03936: Arachidonate 12-Lipoxygenase | 2 5-oxo-ETE + O2 -> 2 5-oxo-12-HETE | peroxisome | 1.13.11.31 | - | 1326548, 7929234
MAR03888: Carbonyl Reductase (NADPH) | leukotriene B4 + NADP+ <-> 5-oxo-12-HETE + H+ + NADPH | peroxisome | 1.1.1.184 | DHRS4 | 1326548, 7929234
MAR03906: Arachidonate 5-Lipoxygenase | 2 12(S)-HETE + O2 -> 2 leukotriene B4 | nucleus | 1.13.11.34 | ALOX5 | 10224163, 2377602, 9837935
MAR03918: Glutathione Peroxidase | 12(S)-HPETE <-> hepoxilin A3 | mitochondria | 1.11.1.9 | GPX4 or GPX1 | 10224163, 2377602, 3942774, 9837935
MAR03926: Glutathione Transferase | GSH + hepoxilin A3 <-> hepoxilin A3-c | mitochondria | 2.5.1.18 | MGST1 or GSTZ1 or GSTK1 | 9755286
MAR03924: Glutathione Peroxidase | 12(S)-HPETE <-> hepoxilin A3 | nucleus | 1.11.1.9 | GPX4 | 10224163, 2377602, 3942774, 9837935
MAR03927: Arachidonate 12-Lipoxygenase | 2 5(S)-HETE + O2 -> 2 leukotriene B4 | nucleus | 1.13.11.31 | - | 1326548, 7929234
MAR03930: Arachidonate 12-Lipoxygenase | 2 5(S)-HETE + O2 -> 2 leukotriene B4 | peroxisome | 1.13.11.31 | - | 1326548, 7929234
MAR20018: 15-oxoprostaglandin 13-reductase (15-oxo-PGE2) | H+ + NADPH + 15-oxoprostaglandin E2 -> NADP+ + 13,14-dihydro-15-oxo-prostaglandin E2 | Golgi apparatus | 1.3.1.48 | PTGR3 | -
MAR20019: 15-oxoprostaglandin 13-reductase (15-oxo-PGE2) | H+ + NADPH + 15-oxoprostaglandin E2 -> NADP+ + 13,14-dihydro-15-oxo-prostaglandin E2 | nucleus | 1.3.1.48 | PTGR3 | -

Genes: CYP3A43, CYP2D6, CYP3A5, CYP2C18, CYP2E1, CYP2J2, CYP1B1, CYP2C9, CYP2C8, CYP1A1, CYP1A2, CYP4B1, CYP2U1, CYP3A4, CYP3A7, CYP2C19, CYP2S1, CYP4F11, CYP4Z1, CYP4F12, CYP4F8, CYP2B6, CYP2F1, CYP2A13, CYP2A7, CYP2A6, CYP4A11, EPHX2, EPHX1, CYP4X1, ALOX5, GPX7, PRDX6, GPX8, GPX4, GPX2, GPX6, GPX3, GPX5, GPX1, ALOX12, CYP4F22, CYP4F2, CYP4F3, DHRS4, CBR1, CBR3, ALOX15, ALOX15B, PTGS2, PTGS1, MGST1, GSTO2, GSTP1, MGST2, GSTZ1, GSTT2B, GSTM1, GSTM5, GSTM3, MGST3, PTGES, GSTO1, HPGDS, GSTM4, GSTA4, GSTA3, GSTA5, GSTK1, GSTM2, GSTA1, GSTA2, ACAA1, HSD17B10, HADHA, ACOX3, ACOT7, ACOT8, ACOT2, ECHS1, SLC27A1, HSD17B4, BAAT, HADHB, HADH, SLC27A2, SLC27A3, AASDH, ACOX1, ACSF2, SLC27A4, ACAA2, ACSF3, ACOT4, ACOT1, AMACR, PTGR1, HSD17B12, TECRL, FAAH, PPT1, ACOT6, PPT2, EGFL8, PTGR3